# De Novo Triacylglycerol Biosynthesis TG(18:3(9Z,12Z,15Z)/20:3(8Z,11Z,14Z)/24:0) (SMP0075931, PW076947)

Organism: Bos taurus
Category: Metabolic

## Summary
A triglyceride (TG, triacylglycerol, TAG, or triacylglyceride) is an ester derived from glycerol and three fatty acids. Triglycerides are the main constituents of body fat in humans and other animals, as well as vegetable fat. They are also present in the blood to enable the bidirectional transference of adipose fat and blood glucose from the liver, and are a major component of human skin oils (Wikipedia). De novo biosynthesis of triglycerides is also known as the phosphatidic acid pathway, and it is mainly associated with the liver and adipose tissue. All membrane-localized enzymes are coloured dark green in the image. First, dihydroxyacetone phosphate (or glycerone phosphate) from glycolysis is used by the cytosolic enzyme glycerol-3-phosphate dehydrogenase [NAD(+)] to synthesize sn-glycerol 3-phosphate. Second, the mitochondrial outer membrane enzyme glycerol-3-phosphate acyltransferase esterifies an acyl-group to the sn-1 position of sn-glycerol 3-phosphate to form 1-acyl-sn-glycerol 3-phosphate (lysophosphatidic acid or LPA). The next three steps are localized to the endoplasmic reticulum membrane. The enzyme 1-acyl-sn-glycerol-3-phosphate acyltransferase converts LPA into phosphatidic acid (1,2-diacyl-sn-glycerol 3-phosphate) by esterifying an acyl-group to the sn-2 position of the glycerol backbone. Next, magnesium-dependent phosphatidate phosphatase catalyzes the conversion of phosphatidic acid into diacylglycerol. Last, the enzyme diacylglycerol O-acyltransferase synthesizes triacylglycerol from diacylglycerol and a fatty acyl-CoA.

## Steps
1. NADH + Dihydroxyacetone phosphate + Hydrogen Ion => NAD + Glycerol 3-phosphate; catalysed by Glycerol-3-phosphate dehydrogenase [NAD(+)], cytoplasmic (GPD1)
2. alpha-Linolenoyl-CoA + Glycerol 3-phosphate => Coenzyme A + LPA(18:3(9Z,12Z,15Z)/0:0); catalysed by Dihydroxyacetone phosphate acyltransferase (GNPAT)
3. Transport: LPA(18:3(9Z,12Z,15Z)/0:0) [Mitochondrial Outer Membrane] => LPA(18:3(9Z,12Z,15Z)/0:0) [Endoplasmic Reticulum Membrane]
4. Dihomo-gamma-Linolenoyl-CoA + LPA(18:3(9Z,12Z,15Z)/0:0) => Coenzyme A + PA(18:3(9Z,12Z,15Z)/20:3(8Z,11Z,14Z)); catalysed by 1-acyl-sn-glycerol-3-phosphate acyltransferase alpha (AGPAT1)
5. Water + PA(18:3(9Z,12Z,15Z)/20:3(8Z,11Z,14Z)) => DG(18:3(9Z,12Z,15Z)/20:3(8Z,11Z,14Z)/0:0) + Phosphate; catalysed by Lipin 1 (LPIN1)
6. DG(18:3(9Z,12Z,15Z)/20:3(8Z,11Z,14Z)/0:0) + Tetracosanoyl-CoA => Coenzyme A + TG(18:3(9Z,12Z,15Z)/20:3(8Z,11Z,14Z)/24:0); catalysed by Diacylglycerol O-acyltransferase 1 (DGAT1)

## Linked pathways
Glycolysis via Dihydroxyacetone phosphate

## Proteins
Glycerol-3-phosphate dehydrogenase [NAD(+)], cytoplasmic (GPD1, Q5EA88); Dihydroxyacetone phosphate acyltransferase (GNPAT, A4IF87); Lipin 1 (LPIN1, E1BPE8); Diacylglycerol O-acyltransferase 1 (DGAT1, Q8MK44); 1-acyl-sn-glycerol-3-phosphate acyltransferase alpha (AGPAT1, Q95JH2)

## Metabolites
Coenzyme A; DG(18:3(9Z,12Z,15Z)/20:3(8Z,11Z,14Z)/0:0); Dihomo-gamma-Linolenoyl-CoA; Dihydroxyacetone phosphate; Glycerol 3-phosphate; Hydrogen Ion; LPA(18:3(9Z,12Z,15Z)/0:0); NAD; NADH; PA(18:3(9Z,12Z,15Z)/20:3(8Z,11Z,14Z)); Phosphate; TG(18:3(9Z,12Z,15Z)/20:3(8Z,11Z,14Z)/24:0); Tetracosanoyl-CoA; Water; alpha-Linolenoyl-CoA